Valine, leucine and isoleucine degradation in an organism or community that the file does not name
Subsystem of ST32123_grampos_2022gapclosed (jeremymchacon/comets_protocols), a genome-scale metabolic model of an organism or community that the file does not name. It holds 7 reactions and 9 genes.
The model file names no subsystems; reactions are grouped by the subsystem or pathway that their identifiers have in BiGG, VMH, KEGG or MetaCyc, so a group may be only a fragment of its pathway.

1. 3-hydroxyacyl-CoA dehydratase (3-hydroxyisobutyryl-CoA) (mitochondria) (ECOAH12), EC 4.2.1.17
   H2O + 2-Methylprop-2-enoyl-CoA → (S)-3-Hydroxyisobutyryl-CoA  (cytosol)

2. 2 Methylprop 2 enoyl CoA  2 Methylbut 2 enoyl CoA (ECOAH9ir), EC 4.2.1.17
   H2O + Trans-2-Methylbut-2-enoyl-CoA ⇌ (S)-3-Hydroxy-2-methylbutyryl-CoA  (cytosol)
   Genes: G_ST2782288701 or ST2782291956

3. 3 hydroxyacyl CoA dehydrogenase  2 Methylacetoacetyl CoA (HACD9), EC 1.1.1.35
   NAD+ + (S)-3-Hydroxy-2-methylbutyryl-CoA ⇌ H+ + NADH + 2-Methyl-3-acetoacetyl-CoA  (cytosol)

4. 2-Methylacetyl-CoA thiolase (MACCOAT), EC 2.3.1.9
   CoA + 2-Methyl-3-acetoacetyl-CoA → Acetyl-CoA + Propanoyl-CoA  (cytosol)
   Genes: G_ST2782288148 or ST2782290117

5. 2-oxoisovalerate dehydrogenase (acylating; 4-methyl-2-oxopentaoate) (OIVD1r), EC 1.2.1.25
   4-Methyl-2-oxopentanoate + CoA + NAD+ → CO2 + NADH + Isovaleryl-CoA  (cytosol)
   Genes: G_ST2782287262 or ST2782289079 or ST2782291151 or (G_ST2782291149 and ST2782291151) or (G_ST2782291149 and ST2782291151 and ST2782295362)

6. 2-oxoisovalerate dehydrogenase (acylating; 3-methyl-2-oxobutanoate) (OIVD2), EC 1.2.1.25
   3-Methyl-2-oxobutanoate + CoA + NAD+ → CO2 + NADH + Isobutyryl-CoA  (cytosol)
   Genes: G_ST2782287262 or ST2782289079 or ST2782291151 or (G_ST2782291149 and ST2782291151) or (G_ST2782291149 and ST2782291151 and ST2782295362)

7. 2-oxoisovalerate dehydrogenase (acylating; 3-methyl-2-oxopentanoate) (OIVD3), EC 1.2.1.25
   (S)-3-Methyl-2-oxopentanoate + CoA + NAD+ → CO2 + NADH + 2-Methylbutanoyl-CoA  (cytosol)
   Genes: G_ST2782287262 or ST2782289079 or ST2782291151 or (G_ST2782291149 and ST2782291151) or (G_ST2782291149 and ST2782291151 and ST2782295362)